Aromatic Compounds Degradation, Nicotinic acid pathway in Pantoea dispersa
Subsystem of Pantoea.dispersa_18_model (LanCong07/maize), a genome-scale metabolic model of Pantoea dispersa. It holds 6 reactions and 1 gene.
The model file names no subsystems; reactions are grouped by the subsystem or pathway that their identifiers have in BiGG, VMH, KEGG or MetaCyc, so a group may be only a fragment of its pathway.

1. Nicotinic acid 6 Hydroxylase
   Nicotinate + 0.5 O2 → 6-Hydroxynicotinate  (cytosol)
   Genes: bin3_fa_18

2. 6 hydroxynicotinic acid monooxygenase, EC 1.14.13.114
   6-Hydroxynicotinate + 2 H+ + Nicotinamide adenine dinucleotide - reduced + O2 → CO2 + 2,5-Dihydroxypyridine + H2O + Nicotinamide adenine dinucleotide  (cytosol)

3. 2 5 dihydroxypyridine dioxygenase, EC 1.13.11.9
   2,5-Dihydroxypyridine + O2 → H+ + N-Formyl maleamic acid  (cytosol)

4. N Formyl maleate deformylase, EC 3.5.1.106
   H2O + N-Formyl maleamic acid → Formate + H+ + Maleamate  (cytosol)

5. Pyrazinamidase, EC 3.5.1.107
   H2O + Maleamate → Maleate + Ammonium  (cytosol)

6. Maleate cis trans isomerase, EC 5.2.1.1
   Maleate ⇌ Fumarate  (cytosol)